One subsystem of Escherichia coli str. K-12 substr. MG1655 merged with RP_model_1_1 (brsynth/rptools), a genome-scale metabolic model of Escherichia coli K-12: 6 reactions and 16 genes.
The model file names no subsystems; reactions are grouped by the subsystem or pathway that their identifiers have in BiGG, VMH, KEGG or MetaCyc, so a group may be only a fragment of its pathway.

1. R3E60B554, EC 2.7.2.1, 2.7.2.15
   acetate + ATP ⇌ acetyl phosphate + ADP  (cytoplasm)
   Genes: ACKA_ECOLI or PURT_ECOLI or TDCD_ECOLI

2. REA1C9317, EC 2.3.1.8
   CoA + acetyl phosphate ⇌ acetyl-CoA + phosphate  (cytoplasm)
   Genes: EUTD_ECOLI or PTA_ECOLI

3. R60B0BE3, EC 1.2.1.10
   CoA + acetaldehyde + NAD(+) ⇌ H(+) + NADH + acetyl-CoA  (cytoplasm)
   Genes: ACDH_ECOLI or ADHE_ECOLI

4. R7440BED0, EC 1.1.1.1, 1.1.1.71
   H(+) + NADH + acetaldehyde ⇌ ethanol + NAD(+)  (cytoplasm)
   Genes: ADHE_ECOLI or ADHP_ECOLI or FRMA_ECOLI

5. R9794A35C, EC 2.3.1.54
   CoA + pyruvate → acetyl-CoA + formate  (cytoplasm)
   Genes: (GRCA_ECOLI and PFLA_ECOLI and PFLB_ECOLI) or (PFLA_ECOLI and PFLB_ECOLI) or (PFLA_ECOLI and TDCE_ECOLI) or (PFLC_ECOLI and PFLD_ECOLI)

6. RE9BEE912, EC 4.1.1.31
   CO2 + H2O + phosphoenolpyruvate → H(+) + oxaloacetate + phosphate  (cytoplasm)
   Genes: CAPP_ECOLI

Subsystem: seed:Fermentations/ Mixed acid/Phosphoenolpyruvate to Oxaloacetate